Organism: Mus musculus
Category: Metabolite Pathway / Metabolic
Propagated by homology from PW016081

Description
Phosphatidylethanolamines (PE) are a class of phospholipids that incorporate a phosphoric acid headgroup into a diacylglycerol backbone. They are the second most abundant phospholipid in eukaryotic cell membranes, and contrary to phosphatidylcholine, it is concentrated with phosphatidylserine in the cell membrane's inner leaflet. In the visualization, all enzymes that are dark green in colour are membrane-localized. The first pathway synthesizes phosphatidylethanolamine from ethanolamine via the Kennedy pathway. First, the cytosol-localized enzyme choline/ethanolamine kinase catalyzes the conversion of choline into phosphocholine. Second, choline-phosphate cytidylyltransferase, localized to the endoplasmic reticulum membrane, catalyzes the conversion of phosphocholine to CDP-choline. Last, choline/ethanolaminephosphotransferase catalyzes phosphatidylcholine biosynthesis from CDP-choline. It requires either magnesium or manganese ions as cofactors. Phosphatidylethanolamine is also synthesized from phosphatidylserine at the mitochondrial inner membrane by phosphatidylserine decarboxylase. Phosphatidylserine, itself, is synthesized using a base-exchange reaction with phosphatidylcholine. This reaction is catalyzed by phosphatidylserine synthase which is located in the endoplasmic reticulum membrane.

Reactions
1. PC(18:0/18:3(6Z,9Z,12Z)) + L-Serine => PS(18:0/18:3(6Z,9Z,12Z)) + Choline; catalysed by Phosphatidylserine synthase 1 (Ptdss1); EC 2.7.8.-
2. Transport: PS(18:0/18:3(6Z,9Z,12Z)) [Endoplasmic Reticulum Membrane] => PS(18:0/18:3(6Z,9Z,12Z)) [Mitochondrial Inner Membrane]
3. PS(18:0/18:3(6Z,9Z,12Z)) => Carbon dioxide + PE(18:0/18:3(6Z,9Z,12Z)); catalysed by Phosphatidylserine decarboxylase proenzyme, mitochondrial (Pisd)
4. Transport: PE(18:0/18:3(6Z,9Z,12Z)) [Endoplasmic Reticulum Membrane] => PE(18:0/18:3(6Z,9Z,12Z)) [Mitochondrial Inner Membrane]
5. Ethanolamine + Adenosine triphosphate => Adenosine diphosphate + Hydrogen Ion + O-Phosphoethanolamine; catalysed by Choline kinase alpha (Chka); EC 2.7.1.82
6. Cytidine triphosphate + O-Phosphoethanolamine => CDP-Ethanolamine + Pyrophosphate; catalysed by Ethanolamine-phosphate cytidylyltransferase (Pcyt2); EC 2.7.7.14
7. CDP-Ethanolamine + DG(18:0/18:3(6Z,9Z,12Z)/0:0) => Cytidine monophosphate + PE(18:0/18:3(6Z,9Z,12Z)); catalysed by Choline/ethanolaminephosphotransferase 1 (Cept1)

Linked pathways
Phosphatidylcholine Biosynthesis via PC(18:0/18:3(6Z,9Z,12Z))

Proteins
Phosphatidylserine synthase 1 (Ptdss1, Q99LH2); Ethanolamine-phosphate cytidylyltransferase (Pcyt2, Q922E4); Choline kinase alpha (Chka, O54804); Choline/ethanolaminephosphotransferase 1 (Cept1, Q8BGS7); Phosphatidylserine decarboxylase proenzyme, mitochondrial (Pisd, Q8BSF4)

Metabolites
Adenosine diphosphate; Adenosine triphosphate; CDP-Ethanolamine; Carbon dioxide; Choline; Cytidine monophosphate; Cytidine triphosphate; DG(18:0/18:3(6Z,9Z,12Z)/0:0); Ethanolamine; Hydrogen Ion; L-Serine; O-Phosphoethanolamine; PC(18:0/18:3(6Z,9Z,12Z)); PE(18:0/18:3(6Z,9Z,12Z)); PS(18:0/18:3(6Z,9Z,12Z)); Pyrophosphate

References
PMID 19468303, PMID 15489334, PMID 15161093, PMID 21183079, PMID 10432300, PMID 16141072, PMID 6862014

Pathway: Phosphatidylethanolamine Biosynthesis PE(18:0/18:3(6Z,9Z,12Z)) (SMP0071424, PW072440)